Pseudomonas_SEED_model (davidarturolr/BCOM4102): Flavone and flavonol biosynthesis
Organism: an organism or community that the file does not name
3 reactions and 2 genes.
The model file names no subsystems; reactions are grouped by the subsystem or pathway that their identifiers have in BiGG, VMH, KEGG or MetaCyc, so a group may be only a fragment of its pathway.

reaction | equation | compartment | EC | gene rule | PMID
rxn04630_c0: S-adenosyl-L-methionine:myricetin O-methyltransferase | S-Adenosyl-L-methionine + Myricetin <-> S-Adenosyl-homocysteine + H+ + Laricitrin | cytosol_0 | 2.1.1.149, 2.1.1.267 | fig|6666666.757260.peg.1538 | -
rxn02548_c0: S Adenosyl L methionine 5 7 4 trihydroxyflavone 4 O methyltransferase | S-Adenosyl-L-methionine + Apigenin <-> S-Adenosyl-homocysteine + H+ + Acacetin | cytosol_0 | 2.1.1.75 | fig|6666666.757260.peg.5509 | -
rxn04631_c0: S-adenosyl-L-methionine:myricetin O-methyltransferase | S-Adenosyl-L-methionine + Laricitrin <-> S-Adenosyl-homocysteine + H+ + Syringetin | cytosol_0 | 2.1.1.149 | fig|6666666.757260.peg.1538 | -